Folate metabolism in Homo sapiens
Subsystem of Model Exported from COBRA Toolbox (h-escoffier/MetabolicMediaLibrary), a genome-scale metabolic model of Homo sapiens. It holds 62 reactions and 18 genes.

reaction | equation | compartment | EC | gene rule | PMID
Gamma-Glutamyl Hydrolase (10Fthf7Glu), Extracellular | Water + 10-Formyltetrahydrofolate-[Glu](7) → L-Glutamate + 10-Formyltetrahydrofolate-[Glu](6) | extracellular | 2.4.1.150 | GGH | 11375437, 2867095, 9614206
Gamma-Glutamyl Hydrolase (10Fthf6Glu), Extracellular | Water + 10-Formyltetrahydrofolate-[Glu](6) → L-Glutamate + 10-Formyltetrahydrofolate-[Glu](5) | extracellular | - | GGH | 11375437, 2867095, 9614206
Gamma-Glutamyl Hydrolase (10Fthf5Glu), Extracellular | 4 Water + 10-Formyltetrahydrofolate-[Glu](5) → 4 L-Glutamate + 10-Formyltetrahydrofolate | extracellular | - | GGH | 11375437, 2867095, 9614206
Gamma-Glutamyl Hydrolase (10Fthf7Glu), Lysosomal | 10-Formyltetrahydrofolate-[Glu](7) + Water → 10-Formyltetrahydrofolate-[Glu](6) + L-Glutamate | lysosome | - | GGH | 11375437, 2867095, 9614206
Gamma-Glutamyl Hydrolase (10Fthf6Glu), Lysosomal | 10-Formyltetrahydrofolate-[Glu](6) + Water → 10-Formyltetrahydrofolate-[Glu](5) + L-Glutamate | lysosome | - | GGH | 11375437, 2867095, 9614206
Gamma-Glutamyl Hydrolase (10Fthf5Glu), Lysosomal | 10-Formyltetrahydrofolate-[Glu](5) + 4 Water → 10-Formyltetrahydrofolate + 4 L-Glutamate | lysosome | - | GGH | 11375437, 2867095, 9614206
Gamma-Glutamyl Hydrolase (7Dhf), Extracellular | Water + Heptaglutamyl Folate (Dhf) → L-Glutamate + Hexaglutamyl Folate (Dhf) | extracellular | - | GGH | 11375437, 2867095, 9614206
Gamma-Glutamyl Hydrolase (6Dhf), Extracellular | Water + Hexaglutamyl Folate (Dhf) → L-Glutamate + Pentaglutamyl Folate (Dhf) | extracellular | - | GGH | 11375437, 2867095, 9614206
Gamma-Glutamyl Hydrolase (5Dhf), Extracellular | 4 Water + Pentaglutamyl Folate (Dhf) → 4 L-Glutamate + 7,8-Dihydrofolate | extracellular | - | GGH | 11375437, 2867095, 9614206
Gamma-Glutamyl Hydrolase (7Dhf), Lysosomal | Water + Heptaglutamyl Folate (Dhf) → Hexaglutamyl Folate (Dhf) + L-Glutamate | lysosome | - | GGH | 11375437, 2867095, 9614206
Gamma-Glutamyl Hydrolase (6Dhf), Lysosomal | Water + Hexaglutamyl Folate (Dhf) → Pentaglutamyl Folate (Dhf) + L-Glutamate | lysosome | 2.6.1.16 | GGH | 11375437, 2867095, 9614206
Gamma-Glutamyl Hydrolase (5Dhf), Lysosomal | 4 Water + Pentaglutamyl Folate (Dhf) → 7,8-Dihydrofolate + 4 L-Glutamate | lysosome | - | GGH | 11375437, 2867095, 9614206
Gamma-Glutamyl Hydrolase (7Thf), Extracellular | Water + Heptaglutamyl Folate (Thf) → L-Glutamate + Hexaglutamyl Folate (Thf) | extracellular | - | GGH | 11375437, 2867095, 9614206
Gamma-Glutamyl Hydrolase (6Thf), Extracellular | Water + Hexaglutamyl Folate (Thf) → L-Glutamate + Pentaglutamyl Folate (Thf) | extracellular | 1.1.1.271 | GGH | 11375437, 2867095, 9614206
Gamma-Glutamyl Hydrolase (5Thf), Extracellular | 4 Water + Pentaglutamyl Folate (Thf) → 4 L-Glutamate + 5,6,7,8-Tetrahydrofolate | extracellular | - | GGH | 11375437, 2867095, 9614206
Gamma-Glutamyl Hydrolase (7Thf), Lysosomal | Water + Heptaglutamyl Folate (Thf) → Hexaglutamyl Folate (Thf) + L-Glutamate | lysosome | - | GGH | 11375437, 2867095, 9614206
Gamma-Glutamyl Hydrolase (6Thf), Lysosomal | Water + Hexaglutamyl Folate (Thf) → Pentaglutamyl Folate (Thf) + L-Glutamate | lysosome | - | GGH | 11375437, 2867095, 9614206
Gamma-Glutamyl Hydrolase (5Thf), Lysosomal | 4 Water + Pentaglutamyl Folate (Thf) → 4 L-Glutamate + 5,6,7,8-Tetrahydrofolate | lysosome | - | GGH | 11375437, 2867095, 9614206
Methylenetetrahydrofolate Dehydrogenase (NAD), Mitochondrial | Nicotinamide Adenine Dinucleotide + 5,10-Methylenetetrahydrofolate ⇌ Nicotinamide Adenine Dinucleotide - Reduced + 5,10-Methenyltetrahydrofolate | mitochondrion | 1.5.1.5 | MTHFD2 | 8218174
Methenyltetrahydrifikate Cyclohydrolase, Mitochondrial | Water + 5,10-Methenyltetrahydrofolate ⇌ 10-Formyltetrahydrofolate + Proton | mitochondrion | 3.5.4.9 | MTHFD1L or MTHFD2 | 12937168
Folylpolyglutamate Synthetase (10Fthf), Mitochondrial | 10-Formyltetrahydrofolate + 4 L-Glutamate + Adenosine Triphosphate → 10-Formyltetrahydrofolate-[Glu](5) + 3 Water + Proton + Adenosine Diphosphate + Orthophosphate | mitochondrion | 6.3.2.17 | FPGS | 10777604
Folylpolyglutamate Synthetase (10Fthf), Mitochondrial | 10-Formyltetrahydrofolate-[Glu](5) + L-Glutamate + Adenosine Triphosphate → 10-Formyltetrahydrofolate-[Glu](6) + Proton + Adenosine Diphosphate + Orthophosphate | mitochondrion | 6.3.2.17 | FPGS | 10777604
Folylpolyglutamate Synthetase (10Fthf), Mitochondrial | 10-Formyltetrahydrofolate-[Glu](6) + L-Glutamate + Adenosine Triphosphate → 10-Formyltetrahydrofolate-[Glu](7) + Proton + Adenosine Diphosphate + Orthophosphate | mitochondrion | 6.3.2.17 | FPGS | 10777604
Methylenetetrahydrofolate Dehydrogenase (NADP), Mitochondrial | Nicotinamide Adenine Dinucleotide Phosphate + 5,10-Methylenetetrahydrofolate ⇌ Nicotinamide Adenine Dinucleotide Phosphate - Reduced + 5,10-Methenyltetrahydrofolate | mitochondrion | 1.5.1.5 | MTHFD1L or MTHFD2 or MTHFD1 | 12937168, 8218174
S-Aminomethyldihydrolipoylprotein: (6S)-Tetrahydrofolate Aminomethyltransferase (Ammonia-Forming) | Water + 5,10-Methenyltetrahydrofolate → Proton + 5-Formyltetrahydrofolate | mitochondrion | 2.1.2.10 | AMT | 7916605
5-Formyltetrahydrofolate Cyclo-Ligase (ADP-Forming) | Adenosine Triphosphate + 5-Formyltetrahydrofolate → Adenosine Diphosphate + Orthophosphate + 5,10-Methenyltetrahydrofolate | mitochondrion | 6.3.3.2 | MTHFS | 12207015, 12764149, 8522195
Dihydrofolate:NADP+ Oxidoreductase | Nicotinamide Adenine Dinucleotide Phosphate - Reduced + Folate → Nicotinamide Adenine Dinucleotide Phosphate + 7,8-Dihydrofolate | mitochondrion | 1.5.1.3 | DHFR | 15153070, 16171773, 1631094, 4396284, 6882460, 962851
Folylpolyglutamate Synthetase (Dhf), Mitochondrial | 4 L-Glutamate + Adenosine Triphosphate + 7,8-Dihydrofolate → 3 Water + Proton + Adenosine Diphosphate + Orthophosphate + Pentaglutamyl Folate (Dhf) | mitochondrion | 6.3.2.17 | FPGS | 10777604
Folylpolyglutamate Synthetase (Dhf), Mitochondrial | L-Glutamate + Adenosine Triphosphate + Pentaglutamyl Folate (Dhf) → Proton + Hexaglutamyl Folate (Dhf) + Adenosine Diphosphate + Orthophosphate | mitochondrion | 6.3.2.17 | FPGS | 10777604
Folylpolyglutamate Synthetase (Dhf), Mitochondrial | L-Glutamate + Hexaglutamyl Folate (Dhf) + Adenosine Triphosphate → Proton + Heptaglutamyl Folate (Dhf) + Adenosine Diphosphate + Orthophosphate | mitochondrion | 6.3.2.17 | FPGS | 10777604
5, 6, 7, 8-Tetrahydrofolate:NADP+ Oxidoreductase | Proton + Nicotinamide Adenine Dinucleotide Phosphate - Reduced + 7,8-Dihydrofolate → Nicotinamide Adenine Dinucleotide Phosphate + 5,6,7,8-Tetrahydrofolate | mitochondrion | 1.5.1.3 | DHFR | 15153070, 16171773, 1631094, 6882460, 962851
Folylpolyglutamate Synthetase, Mitochondrial | 4 L-Glutamate + Adenosine Triphosphate + 5,6,7,8-Tetrahydrofolate → 3 Water + Proton + Pentaglutamyl Folate (Thf) + Adenosine Diphosphate + Orthophosphate | mitochondrion | 6.3.2.17 | FPGS | 10777604
Folylpolyglutamate Synthetase, Mitochondrial | L-Glutamate + Pentaglutamyl Folate (Thf) + Adenosine Triphosphate → Proton + Hexaglutamyl Folate (Thf) + Adenosine Diphosphate + Orthophosphate | mitochondrion | 6.3.2.17 | FPGS | 10777604
Folylpolyglutamate Synthetase, Mitochondrial | L-Glutamate + Hexaglutamyl Folate (Thf) + Adenosine Triphosphate → Proton + Heptaglutamyl Folate (Thf) + Adenosine Diphosphate + Orthophosphate | mitochondrion | 6.3.2.17 | FPGS | 10777604
Formate-Tetrahydrofolate Ligase, Mitochondrial | Adenosine Triphosphate + Formate + 5,6,7,8-Tetrahydrofolate → 10-Formyltetrahydrofolate + Adenosine Diphosphate + Orthophosphate | mitochondrion | 6.3.4.3 | MTHFD1L or MTHFD1 | 12937168
5-Formethyltetrahydrofolate Cyclo-Ligase | Adenosine Triphosphate + 5-Formyltetrahydrofolate → Adenosine Diphosphate + Orthophosphate + 5,10-Methenyltetrahydrofolate | cytoplasm | 6.3.3.2 | MTHFS | 12764149
Methenyltetrahydrofolate Cyclohydrolase | Water + 5,10-Methenyltetrahydrofolate ⇌ 10-Formyltetrahydrofolate + Proton | cytoplasm | 3.5.4.9 | MTHFD1 or MTHFD2P1 or MTHFD2L | 2786332
Formyltetrahydrofolate Dehydrogenase | 10-Formyltetrahydrofolate + Water + Nicotinamide Adenine Dinucleotide Phosphate → Proton + Nicotinamide Adenine Dinucleotide Phosphate - Reduced + Carbon Dioxide + 5,6,7,8-Tetrahydrofolate | cytoplasm | 1.5.1.6 | ALDH1L1 or ALDH1L2 | 2733692
Folylpolyglutamyl Synthetase | 6 Adenosine Triphosphate + 6 L-Glutamate + 5,6,7,8-Tetrahydrofolate → 6 Proton + 6 Adenosine Diphosphate + 6 Orthophosphate + Heptaglutamyl Folate (Thf) | cytoplasm | 6.3.2.17 | FPGS | 16859665, 2645826, 2695555, 7027025, 7142207
Gamma-Glutamyl Hydrolase | 6 Water + Heptaglutamyl Folate (Thf) → 6 L-Glutamate + 5,6,7,8-Tetrahydrofolate | cytoplasm | 3.4.19.9 | GGH | 12909365, 16859665
Folylpolyglutamate Synthetase | Adenosine Triphosphate + L-Glutamate + Pentaglutamyl Folate (Thf) → Proton + Adenosine Diphosphate + Orthophosphate + Hexaglutamyl Folate (Thf) | cytoplasm | 6.3.2.17 | FPGS | 10777604
Folylpolyglutamate Synthetase | Adenosine Triphosphate + L-Glutamate + Hexaglutamyl Folate (Thf) → Proton + Adenosine Diphosphate + Orthophosphate + Heptaglutamyl Folate (Thf) | cytoplasm | 6.3.2.17 | FPGS | 10777604
Folylpolyglutamate Synthetase (Dhf) | Adenosine Triphosphate + 4 L-Glutamate + 7,8-Dihydrofolate → 3 Water + Proton + Adenosine Diphosphate + Orthophosphate + Pentaglutamyl Folate (Dhf) | cytoplasm | 6.3.2.17 | FPGS | 10777604
Folylpolyglutamate Synthetase (Dhf) | Adenosine Triphosphate + L-Glutamate + Pentaglutamyl Folate (Dhf) → Proton + Adenosine Diphosphate + Orthophosphate + Hexaglutamyl Folate (Dhf) | cytoplasm | 6.3.2.17 | FPGS | 10777604
Folylpolyglutamate Synthetase (Dhf) | Adenosine Triphosphate + L-Glutamate + Hexaglutamyl Folate (Dhf) → Proton + Adenosine Diphosphate + Orthophosphate + Heptaglutamyl Folate (Dhf) | cytoplasm | 6.3.2.17 | FPGS | 10777604
Folylpolyglutamate Synthetase (10Fthf) | 10-Formyltetrahydrofolate-[Glu](5) + Adenosine Triphosphate + L-Glutamate → 10-Formyltetrahydrofolate-[Glu](6) + Proton + Adenosine Diphosphate + Orthophosphate | cytoplasm | 6.3.2.17 | FPGS | 10777604
Folylpolyglutamate Synthetase (10Fthf) | 10-Formyltetrahydrofolate-[Glu](6) + Adenosine Triphosphate + L-Glutamate → 10-Formyltetrahydrofolate-[Glu](7) + Proton + Adenosine Diphosphate + Orthophosphate | cytoplasm | 6.3.2.17 | FPGS | 10777604
Folylpolyglutamate Synthetase (10Fthf) | 10-Formyltetrahydrofolate + Adenosine Triphosphate + 4 L-Glutamate → 10-Formyltetrahydrofolate-[Glu](5) + 3 Water + Proton + Adenosine Diphosphate + Orthophosphate | cytoplasm | 6.3.2.17 | FPGS | 10777604
Folylpolyglutamate Synthetase | Adenosine Triphosphate + 4 L-Glutamate + 5,6,7,8-Tetrahydrofolate → 3 Water + Proton + Adenosine Diphosphate + Orthophosphate + Pentaglutamyl Folate (Thf) | cytoplasm | 6.3.2.17 | FPGS | 10777604
5-Formyltetrahydrofolate:L-Glutamate N-Formiminotransferase | L-Glutamate + 5-Formyltetrahydrofolate → 5,6,7,8-Tetrahydrofolate + N-Formimidoyl-L-Glutamate | cytoplasm | 2.1.2.5 | FTCD | -
Dihydrofolate Reductase | Proton + Nicotinamide Adenine Dinucleotide Phosphate - Reduced + 7,8-Dihydrofolate ⇌ Nicotinamide Adenine Dinucleotide Phosphate + 5,6,7,8-Tetrahydrofolate | cytoplasm | 1.5.1.3 | DHFR | 6504041
Formate-Tetrahydrofolate Ligase | Adenosine Triphosphate + Formate + 5,6,7,8-Tetrahydrofolate → 10-Formyltetrahydrofolate + Adenosine Diphosphate + Orthophosphate | cytoplasm | 6.3.2.17 | MTHFD1 or LOC286297 | -
Methylenetetrahydrofolate Dehydrogenase (NADP) | Nicotinamide Adenine Dinucleotide Phosphate + 5,10-Methylenetetrahydrofolate ⇌ Nicotinamide Adenine Dinucleotide Phosphate - Reduced + 5,10-Methenyltetrahydrofolate | cytoplasm | 1.5.1.5 | MTHFD1 or MTHFR | 2786332
Methylenetetrahydrofolate Dehydrogenase (NAD) | Nicotinamide Adenine Dinucleotide + 5,10-Methylenetetrahydrofolate ⇌ Nicotinamide Adenine Dinucleotide - Reduced + 5,10-Methenyltetrahydrofolate | cytoplasm | 1.5.1.5 | MTHFD2P1 or MTHFD2L or MTHFD2 | 2786332
GTP 8, 9-Lyase (Cyclic Pyranopterin Monophosphate-Forming) | Water + Guanosine-5'-Triphosphate → Diphosphate + Precursor Z | cytoplasm | 4.1.99.18 | MOCS1 | -
Thiocarboxylated Molybdopterin Synthase:Cyclic Pyranopterin Phosphate Sulfurtransferase | 2 3'-Phosphoadenylyl Sulfate + Precursor Z → 2 Adenosine 3,5-Bismonophosphate + Molybdopterin | cytoplasm | - | MOCS2 | -
ATP:Molybdopterin Adenylyltransferase | Proton + Adenosine Triphosphate + Molybdopterin → Diphosphate + Adenylated Molybdopterin | cytoplasm | 2.7.7.75 | GPHN | -
Folate Reductase | Nicotinamide Adenine Dinucleotide Phosphate - Reduced + Folate → Nicotinamide Adenine Dinucleotide Phosphate + 7,8-Dihydrofolate | cytoplasm | 1.5.1.3 | DHFR | -
5, 6, 7, 8-Tetrahydrofolate:NAD+ Oxidoreductase | Proton + Nicotinamide Adenine Dinucleotide - Reduced + 7,8-Dihydrofolate → Nicotinamide Adenine Dinucleotide + 5,6,7,8-Tetrahydrofolate | cytoplasm | 1.5.1.3 | DHFR | 15153070, 1631094, 6882460
Dihydrofolate:NAD+ Oxidoreductase | Nicotinamide Adenine Dinucleotide + 7,8-Dihydrofolate ⇌ Nicotinamide Adenine Dinucleotide - Reduced + Folate | cytoplasm | 1.5.1.3 | DHFR | 15153070, 1631094, 6882460
5, 10-Methylenetetrahydrofolatereductase (NADPH) | 2 Proton + Nicotinamide Adenine Dinucleotide Phosphate - Reduced + 5,10-Methylenetetrahydrofolate → Nicotinamide Adenine Dinucleotide Phosphate + 5-Methyltetrahydrofolate | cytoplasm | 1.5.1.20 | MTHFR | -
5-Methyltetrahydrofolate:NAD+ Oxidoreductase / Ec:1.5.1.20 | Nicotinamide Adenine Dinucleotide + 5-Methyltetrahydrofolate ⇌ 2 Proton + Nicotinamide Adenine Dinucleotide - Reduced + 5,10-Methylenetetrahydrofolate | cytoplasm | 1.5.1.20 | MTHFR | 1119805, 2383427